Path2Models BMID000000142681: Glutathione metabolism
Organism: Escherichia coli (strain ATCC 33849 / DSM 4235 / NCIB 12045 / K12 / DH1)
22 reactions and 33 genes.
The model assigns no subsystems; reactions are grouped by the KEGG pathway of their KEGG reaction, so a group may be only a fragment of its pathway. Arrows are two-way because the pipeline did not curate directions.

1. D-glucose-6-phosphate:NADP+ 1-oxidoreductase (MNXR2456_i), EC 1.1.1.49
   H(+) + 6-O-phosphono-D-glucono-1,5-lactone + NADPH ⇌ NADP(+) + beta-D-glucose 6-phosphate(2-)  (intracellular)
   Genes: ECDH1ME8569_1798 or MetaCyc_GJMW_1834_MONOMER
   KEGG R00835, R02736

2. 6-phospho-D-gluconate:NADP+ 2-oxidoreductase (decarboxylating) (MNXR2793_i), EC 1.1.1.-, 1.1.1.44
   CO(2) + D-ribulose 5-phosphate(2-) + NADPH ⇌ 6-phosphonatooxy-D-gluconate + NADP(+)  (intracellular)
   Genes: ECDH1ME8569_1965 or MetaCyc_GJMW_1665_MONOMER
   KEGG R01528

3. Isocitrate:NADP+ oxidoreductase (decarboxylating) (MNXR31729_i), EC 1.1.1.42
   CO(2) + 2-oxoglutarate + NADPH ⇌ NADP(+) + isocitrate(3-)  (intracellular)
   Genes: ECDH1ME8569_1071
   KEGG R00267

4. glutathione:NADP+ oxidoreductase (MNXR2826_i), EC 1.6.4.2, 1.8.1.7
   H(+) + glutathione disulfide(2-) + NADPH ⇌ NADP(+) + 2 glutathione  (intracellular)
   Genes: ECDH1ME8569_3377 or MetaCyc_GJMW_217_MONOMER
   KEGG R00115

5. glutathione:hydrogen-peroxide oxidoreductase (MNXR2828_i), EC 1.11.1.9
   hydrogen peroxide + 2 glutathione ⇌ glutathione disulfide(2-) + 2 H2O  (intracellular)
   Genes: ECDH1ME8569_1654 or MetaCyc_GJMW_1977_MONOMER
   KEGG R00274

6. glutathione:lipid-hydroperoxide oxidoreductase (MNXR59453_i), EC 1.11.1.12
   lipid + glutathione disulfide(2-) + 2 H2O ⇌ alkyl hydroperoxide + 2 glutathione  (intracellular)
   Genes: MetaCyc_GJMW_1977_MONOMER
   KEGG R03167

7. gamma-L-glutamyl-L-cysteine:glycine ligase (ADP-forming) (MNXR2832_i), EC 6.3.2.3
   H(+) + glutathione + ADP + phosphate ⇌ glycine + ATP + L-gamma-glutamyl-L-cysteinate(1-)  (intracellular)
   Genes: ECDH1ME8569_2847 or MetaCyc_GJMW_762_MONOMER
   KEGG R00497

8. L-glutamate:L-cysteine gamma-ligase (ADP-forming) (MNXR32879_i), EC 6.3.2.2
   H(+) + L-gamma-glutamyl-L-cysteinate(1-) + ADP + phosphate ⇌ ATP + L-cysteine zwitterion + L-glutamate  (intracellular)
   Genes: ECDH1ME8569_2603 or MetaCyc_GJMW_3114_MONOMER or MetaCyc_GJMW_1021_MONOMER
   KEGG R00894

9. L-cysteinylglycine dipeptidase (MNXR718_i), EC 3.4.11.1, 3.4.11.2, 3.4.11.23, 3.4.13.-, 3.4.13.18, 3.4.13.3
   H2O + L-cysteinylglycine ⇌ glycine + L-cysteine zwitterion  (intracellular)
   Genes: ECDH1ME8569_0883 or ECDH1ME8569_4114 or ECDH1ME8569_2450 or ECDH1ME8569_0225 or MetaCyc_GJMW_3441_MONOMER
   KEGG R00899

10. R04951 (MNXR15854_i), EC 3.4.11.1, 3.4.11.2, 3.4.11.23, 3.4.13.-
   H2O + R-S-Cysteinylglycine ⇌ S-alkyl-L-cysteine + glycine  (intracellular)
   Genes: ECDH1ME8569_0883 or ECDH1ME8569_4114 or ECDH1ME8569_2450 or ECDH1ME8569_0225
   KEGG R04951

11. (5-Glutamyl)-peptide:amino-acid 5-glutamyltransferase (MNXR48635_i), EC 2.3.2.2
   H2O + R-S-Glutathione ⇌ H(+) + R-S-Cysteinylglycine + L-glutamate  (intracellular)
   Genes: ECDH1ME8569_3324
   KEGG R03916

12. glutathione gamma-glutamylaminopeptidase (MNXR31648_i), EC 2.3.2.2, 3.4.11.4, 3.4.19.13
   H2O + glutathione ⇌ L-cysteinylglycine + L-glutamate  (intracellular)
   Genes: ECDH1ME8569_3324
   KEGG R00494

13. glutathione:L-amino-acid 5-glutamyltransferase (MNXR54737_i), EC 2.3.2.2
   H(+) + an L-amino acid + glutathione ⇌ 5-L-glutamyl amino acid + L-cysteinylglycine  (intracellular)
   Genes: ECDH1ME8569_3324 or MetaCyc_GJMW_270_MONOMER
   KEGG R01262

14. (5-L-Glutamyl)-L-amino-acid 5-glutamyltransferase (cyclizing) (MNXR54280_i), EC 2.3.2.4
   H(+) + an L-amino acid + 5-oxo-L-prolinate ⇌ 5-L-glutamyl amino acid  (intracellular)
   KEGG R03749

15. 5-oxo-L-proline amidohydrolase (ATP-hydrolysing) (MNXR33124_i), EC 3.5.2.9
   2 H2O + ATP + 5-oxo-L-prolinate ⇌ H(+) + ADP + L-glutamate + phosphate  (intracellular)
   KEGG R00251

16. RX:glutathione R-transferase (MNXR51629_i), EC 2.5.1.18
   hexyl group + R-S-Glutathione ⇌ glutathione + RX  (intracellular)
   Genes: ECDH1ME8569_1579 or ECDH1ME8569_2240
   KEGG R03522

17. gamma-L-glutamyl-L-cysteinyl-glycine:spermidine ligase (ADP-forming) (MNXR2823_i), EC 6.3.1.8, 6.3.1.9
   H(+) + glutathionylspermidinium(2+) + ADP + phosphate ⇌ spermidine(3+) + ATP + glutathione  (intracellular)
   Genes: ECDH1ME8569_2888 or MetaCyc_GJMW_676_MONOMER or MetaCyc_GJMW_3889_MONOMER
   KEGG R01917

18. gamma-L-glutamyl-L-cysteinyl-glycine:spermidine amidase (MNXR2822_i), EC 3.5.1.-, 3.5.1.78
   spermidine(3+) + glutathione ⇌ glutathionylspermidinium(2+) + H2O  (intracellular)
   Genes: ECDH1ME8569_2888 or MetaCyc_GJMW_721_MONOMER
   KEGG R01918

19. S-adenosylmethioninamine:putrescine 3-aminopropyltransferase (MNXR4892_i), EC 2.5.1.16
   H(+) + spermidine(3+) + 5'-S-methyl-5'-thioadenosine ⇌ putrescine + S-adenosylmethioninaminium  (intracellular)
   Genes: ECDH1ME8569_0115 or MetaCyc_GJMW_3559_MONOMER
   KEGG R01920

20. S-adenosylmethioninamine:spermidine 3-aminopropyltransferase (MNXR4895_i), EC 2.5.1.16, 2.5.1.22
   H(+) + 5'-S-methyl-5'-thioadenosine + spermine(4+) ⇌ spermidine(3+) + S-adenosylmethioninaminium  (intracellular)
   Genes: ECDH1ME8569_0115
   KEGG R02869

21. S-adenosylmethioninamine:cadaverine 3-aminopropyltransferase (MNXR60752_i), EC 2.5.1.16
   H(+) + 5'-S-methyl-5'-thioadenosine + aminopropylcadaverine ⇌ S-adenosylmethioninaminium + cadaverine  (intracellular)
   Genes: ECDH1ME8569_0115
   KEGG R08359

22. L-ornithine carboxy-lyase (putrescine-forming) (MNXR3986_i), EC 4.1.1.17
   H(+) + L-ornithinium(1+) ⇌ putrescine + CO(2)  (intracellular)
   Genes: ECDH1ME8569_0651 or ECDH1ME8569_2865 or MetaCyc_GJMW_744_MONOMER or MetaCyc_GJMW_3003_MONOMER
   KEGG R00670

Genes: ECDH1ME8569_1965, MetaCyc_GJMW_1665_MONOMER, ECDH1ME8569_1798, MetaCyc_GJMW_1834_MONOMER, ECDH1ME8569_0115, MetaCyc_GJMW_3559_MONOMER, ECDH1ME8569_0651, ECDH1ME8569_2865, MetaCyc_GJMW_744_MONOMER, MetaCyc_GJMW_3003_MONOMER, ECDH1ME8569_0883, ECDH1ME8569_4114, ECDH1ME8569_2450, ECDH1ME8569_0225, ECDH1ME8569_3324, ECDH1ME8569_1654, MetaCyc_GJMW_1977_MONOMER, ECDH1ME8569_1071, ECDH1ME8569_2847, MetaCyc_GJMW_762_MONOMER, ECDH1ME8569_2603, MetaCyc_GJMW_3114_MONOMER, MetaCyc_GJMW_1021_MONOMER, MetaCyc_GJMW_3441_MONOMER, MetaCyc_GJMW_270_MONOMER, ECDH1ME8569_1579, ECDH1ME8569_2240, ECDH1ME8569_2888, MetaCyc_GJMW_676_MONOMER, MetaCyc_GJMW_3889_MONOMER, MetaCyc_GJMW_721_MONOMER, ECDH1ME8569_3377, MetaCyc_GJMW_217_MONOMER